One subsystem of redball (asaldivar93/haematococcus_lacustris), a genome-scale metabolic model of an organism or community that the file does not name: 16 reactions and 26 genes.

reaction | equation | compartment | EC | gene rule | PMID
malonyl-[acyl-carrier protein] O-methyltransferase | S-Adenosyl-L-methionine + Malonyl-[acyl-carrier protein] → S-Adenosyl-L-homocysteine + H+ + Malonyl-[acyl-carrier protein] methyl ester | chloroplast | - | KAJ9522701.1 or KAJ9522870.1 or KAJ9522878.1 or KAJ9523112.1 | -
malonyl-[acyl-carrier protein]-methyl-ester:malonyl-[acyl-carrier protein] C-acyltransferase | Malonyl-[acyl-carrier protein] + Malonyl-[acyl-carrier protein] methyl ester → acyl carrier protein + CO2 + 3-Ketoglutaryl-[acyl-carrier protein] methyl ester | chloroplast | - | KAJ9509157.1 or KAJ9510826.1 or KAJ9514116.1 or KAJ9514647.1 or KAJ9514899.1 or KAJ9518503.1 or KAJ9509157.1 or KAJ9510826.1 or KAJ9514116.1 or KAJ9514647.1 or KAJ9514899.1 or KAJ9518503.1 or KAJ9509157.1 or KAJ9510826.1 or KAJ9514116.1 or KAJ9514647.1 or KAJ9514899.1 or KAJ9518503.1 | -
3-hydroxyglutaryl-[acp]-methyl-ester:NADP+ oxidoreductase | H+ + NADPH + 3-Ketoglutaryl-[acyl-carrier protein] methyl ester → NADP+ + 3-Hydroxyglutaryl-[acyl-carrier protein] methyl ester | chloroplast | - | KAJ9507710.1 or KAJ9508228.1 or KAJ9534786.1 or KAJ9534969.1 | -
3-hydroxyglutaryl-[acp]-methyl-ester hydro-lyase | 3-Hydroxyglutaryl-[acyl-carrier protein] methyl ester → H2O + Enoylglutaryl-[acyl-carrier protein] methyl ester | chloroplast | - | KAJ9526608.1 | -
glutaryl-[acp]-methyl-ester:NADP+ oxidoreductase | H+ + NADPH + Enoylglutaryl-[acyl-carrier protein] methyl ester → NADP+ + Glutaryl-[acyl-carrier protein] methyl ester | chloroplast | - | KAJ9505050.1 or KAJ9505985.1 | -
glutaryl-[acp]-methyl-ester:malonyl-[acyl-carrier protein] C-acyltransferase (decarboxylating) | Malonyl-[acyl-carrier protein] + Glutaryl-[acyl-carrier protein] methyl ester → acyl carrier protein + CO2 + 3-Ketopimeloyl-[acyl-carrier protein] methyl ester | chloroplast | - | KAJ9509157.1 or KAJ9510826.1 or KAJ9514116.1 or KAJ9514647.1 or KAJ9514899.1 or KAJ9518503.1 or KAJ9509157.1 or KAJ9510826.1 or KAJ9514116.1 or KAJ9514647.1 or KAJ9514899.1 or KAJ9518503.1 or KAJ9509157.1 or KAJ9510826.1 or KAJ9514116.1 or KAJ9514647.1 or KAJ9514899.1 or KAJ9518503.1 | -
3-hydroxypimeloyl-[acp]-methyl-ester:NADP+ oxidoreductase | H+ + NADPH + 3-Ketopimeloyl-[acyl-carrier protein] methyl ester → NADP+ + 3-Hydroxypimeloyl-[acyl-carrier protein] methyl ester | chloroplast | - | KAJ9507710.1 or KAJ9508228.1 or KAJ9534786.1 or KAJ9534969.1 | -
3-hydroxypimeloyl-[acp]-methyl-ester hydro-lyase | 3-Hydroxypimeloyl-[acyl-carrier protein] methyl ester → H2O + Enoylpimeloyl-[acyl-carrier protein] methyl ester | chloroplast | - | KAJ9526608.1 | -
pimelyl-[acyl-carrier protein]-methyl-ester:NADP+ oxidoreductase | H+ + NADPH + Enoylpimeloyl-[acyl-carrier protein] methyl ester → NADP+ + Pimeloyl-[acyl-carrier protein] methyl ester | chloroplast | - | KAJ9505050.1 or KAJ9505985.1 | -
pimeloyl-[acyl-carrier protein]-methyl-ester hydrolase | H2O + Pimeloyl-[acyl-carrier protein] methyl ester → Pimeloyl-[acyl-carrier protein] + Methanol | chloroplast | - | - | -
8-amino-7-oxononanoate synthase (pimeloyl-ACP using) | ala-L + Pimeloyl-[acyl-carrier protein] → acyl carrier protein + CO2 + 8-Amino-7-oxononanoate | chloroplast | - | KAJ9515030.1 or KAJ9521737.1 or KAJ9521949.1 or KAJ9534537.1 or KAJ9516252.1 or KAJ9521737.1 or KAJ9521825.1 or KAJ9521949.1 | -
adenosylmethionine-8-amino-7-oxononanoate transaminase | S-Adenosyl-L-methionine + 8-Amino-7-oxononanoate → S-Adenosyl-4-methylthio-2-oxobutanoate + 7,8-Diaminononanoate | chloroplast | - | KAJ9505735.1 or KAJ9512615.1 or KAJ9533543.1 | -
dethiobiotin synthase | ATP + CO2 + 7,8-Diaminononanoate → ADP + 3 H+ + Phosphate + Dethiobiotin | chloroplast | - | KAJ9505735.1 or KAJ9512615.1 or KAJ9533543.1 | -
Biotin synthase | S-Adenosyl-L-methionine + Dethiobiotin + Sulfur → H+ + L-Methionine + 5-Deoxyadenosine + Biotin | chloroplast | - | - | -
biotin-[acetyl-CoA-carboxylase] ligase | ATP + Biotin → Diphosphate + Biotinyl-5-AMP | chloroplast | - | - | -
holocarboxylase synthestase (biotin protein ligase) | Biotinyl-5-AMP + Apocarboxlase → AMP + Holo-[carboxylase] + 2 H+ | chloroplast | - | - | -

Genes: KAJ9522701.1, KAJ9522870.1, KAJ9522878.1, KAJ9523112.1, KAJ9509157.1, KAJ9510826.1, KAJ9514116.1, KAJ9514647.1, KAJ9514899.1, KAJ9518503.1, KAJ9507710.1, KAJ9508228.1, KAJ9534786.1, KAJ9534969.1, KAJ9526608.1, KAJ9505050.1, KAJ9505985.1, KAJ9515030.1, KAJ9521737.1, KAJ9521949.1, KAJ9534537.1, KAJ9516252.1, KAJ9521825.1, KAJ9505735.1, KAJ9512615.1, KAJ9533543.1

Subsystem: G_Biotin metabolism